Microbial metabolism in diverse environments - Arthrobacter sp. NyZ413 (part 2 of 2)
KEGG pathway artn01120
Organism: Arthrobacter sp. NyZ413 (Prokaryotes > Bacteria > Actinomycetota > Arthrobacter)
The steps and any description are KEGG's general ones. This genome's genes are matched to them by orthology.

Further reactions:
* L-Glutamate <=> L-Glutamyl-tRNA(Glu). tRNA(Glu) + L-Glutamate + ATP <=> L-Glutamyl-tRNA(Glu) + Diphosphate + AMP (R05578, EC 6.1.1.17). Catalysed by glutamyl-tRNA synthetase: gltX (ABCW42_13220), gluQRS (ABCW42_19155).
* L-Glutamyl-tRNA(Glu) <=> (S)-4-Amino-5-oxopentanoate. L-Glutamyl-tRNA(Glu) + NADPH + H+ <=> (S)-4-Amino-5-oxopentanoate + tRNA(Glu) + NADP+ (R04109, EC 1.2.1.70). Catalysed by glutamyl-tRNA reductase: ABCW42_14475.
* (S)-4-Amino-5-oxopentanoate <=> 5-Aminolevulinate. 5-Aminolevulinate <=> (S)-4-Amino-5-oxopentanoate (R02272, EC 5.4.3.8). Catalysed by glutamate-1-semialdehyde 2,1-aminomutase: ABCW42_03510, hemL (ABCW42_14430).
* 5-Aminolevulinate <=> Porphobilinogen. 2 5-Aminolevulinate <=> Porphobilinogen + 2 H2O (R00036, EC 4.2.1.24). Catalysed by porphobilinogen synthase: hemB (ABCW42_14440).
* Porphobilinogen <=> Hydroxymethylbilane. 4 Porphobilinogen + H2O <=> Hydroxymethylbilane + 4 Ammonia (R00084, EC 2.5.1.61). Catalysed by hydroxymethylbilane synthase: hemC (ABCW42_14450).
* Hydroxymethylbilane <=> Uroporphyrinogen III. Hydroxymethylbilane <=> Uroporphyrinogen III + H2O (R03165, EC 4.2.1.75). Catalysed by uroporphyrinogen-III synthase: ABCW42_06440; uroporphyrinogen III methyltransferase / synthase: ABCW42_14445.
* Uroporphyrinogen III <=> Precorrin 2. 2 S-Adenosyl-L-methionine + Uroporphyrinogen III <=> 2 S-Adenosyl-L-homocysteine + Precorrin 2 (R03194, EC 2.1.1.107). Catalysed by uroporphyrin-III C-methyltransferase / precorrin-2 dehydrogenase / sirohydrochlorin ferrochelatase: cobA (ABCW42_16160); uroporphyrin-III C-methyltransferase: cobA (ABCW42_06445); uroporphyrinogen III methyltransferase / synthase: ABCW42_14445.
* Precorrin 2 <=> Sirohydrochlorin. Precorrin 2 + NAD+ <=> Sirohydrochlorin + NADH + H+ (R03947, EC 1.3.1.76). Catalysed by uroporphyrin-III C-methyltransferase / precorrin-2 dehydrogenase / sirohydrochlorin ferrochelatase: cobA.
* Isocitrate <=> Glyoxylate. Isocitrate <=> Succinate + Glyoxylate (R00479, EC 4.1.3.1). Catalysed by isocitrate/methylisocitrate lyase: aceA.
* 3-Phospho-D-glycerate <=> 3-Phosphonooxypyruvate. 3-Phospho-D-glycerate + NAD+ <=> 3-Phosphonooxypyruvate + NADH + H+ (R01513, EC 1.1.1.95). Catalysed by D-3-phosphoglycerate dehydrogenase / 2-oxoglutarate reductase: ABCW42_03505, serA (ABCW42_13275).
* D-Fructose 6-phosphate <=> D-Erythrose 4-phosphate. D-Fructose 6-phosphate + Orthophosphate <=> Acetyl phosphate + D-Erythrose 4-phosphate + H2O (R00761, EC 4.1.2.22). Catalysed by xylulose-5-phosphate/fructose-6-phosphate phosphoketolase: ABCW42_09085.
* D-Fructose 6-phosphate <=> D-Fructose 1,6-bisphosphate. Diphosphate + D-Fructose 6-phosphate <=> Orthophosphate + D-Fructose 1,6-bisphosphate (R00764, EC 2.7.1.90). Catalysed by ATP-dependent phosphofructokinase / diphosphate-dependent phosphofructokinase: ABCW42_03425, ABCW42_15730, ABCW42_19280.
* D-Ribose 5-phosphate <=> 5-Phospho-alpha-D-ribose 1-diphosphate. ATP + D-Ribose 5-phosphate <=> AMP + 5-Phospho-alpha-D-ribose 1-diphosphate (R01049, EC 2.7.6.1). Catalysed by ribose-phosphate pyrophosphokinase: ABCW42_06285.
* L-Serine <=> O-Acetyl-L-serine. L-Serine + Acetyl-CoA <=> O-Acetyl-L-serine + CoA (R00586, EC 2.3.1.30). Catalysed by serine O-acetyltransferase: epsC (ABCW42_12870).
* L-Serine <=> 5,10-Methylenetetrahydromethanopterin. L-Serine + 5,6,7,8-Tetrahydromethanopterin <=> 5,10-Methylenetetrahydromethanopterin + Glycine + H2O (R09099, EC 2.1.2.1). Catalysed by glycine hydroxymethyltransferase: glyA.
* 2-Phospho-D-glycerate <=> 3-Phospho-D-glycerate (R01518, EC 5.4.2.11). Catalysed by 2,3-bisphosphoglycerate-dependent phosphoglycerate mutase: ABCW42_02970.
* alpha-D-Glucose 6-phosphate <=> beta-D-Fructose 6-phosphate (R02740, EC 5.3.1.9). Catalysed by glucose-6-phosphate isomerase: ABCW42_09685, ABCW42_11895.
* 2,5-Dihydroxybenzoate <=> Maleylpyruvate. 2,5-Dihydroxybenzoate + Oxygen <=> Maleylpyruvate (R02656, EC 1.13.11.4). Catalysed by gentisate 1,2-dioxygenase: ABCW42_05605.
* Maleylpyruvate <=> 3-Fumarylpyruvate (R03868, EC 5.2.1.4). Catalysed by maleylpyruvate isomerase: ABCW42_05615, ABCW42_07545.
* 3-Fumarylpyruvate <=> Fumarate + Pyruvate. 3-Fumarylpyruvate + H2O <=> Fumarate + Pyruvate (R01085, EC 3.7.1.5). Catalysed by acylpyruvate hydrolase: ABCW42_05610.
* Phenol <=> Catechol. Phenol + Oxygen + NADPH + H+ <=> Catechol + NADP+ + H2O (R00815, EC 1.14.13.7). Catalysed by phenol 2-monooxygenase (NADPH): ABCW42_19675.
* 3,4-Dihydroxybenzoate <=> 3-Carboxy-cis,cis-muconate. 3,4-Dihydroxybenzoate + Oxygen <=> 3-Carboxy-cis,cis-muconate (R01631, EC 1.13.11.3). Catalysed by protocatechuate 3,4-dioxygenase, alpha subunit: pcaG (ABCW42_19915); protocatechuate 3,4-dioxygenase, beta subunit: pcaH (ABCW42_19920).
* Formate <=> CO2. Formate + NAD+ <=> H+ + CO2 + NADH (R00519, EC 1.17.1.9). Catalysed by formate dehydrogenase major subunit: fdh (ABCW42_09610); formate dehydrogenase iron-sulfur subunit: ABCW42_09615.
* 4-Hydroxybenzoate <=> 3,4-Dihydroxybenzoate. 4-Hydroxybenzoate + Oxygen + NADPH + H+ <=> 3,4-Dihydroxybenzoate + NADP+ + H2O (R01298, EC 1.14.13.2). Catalysed by p-hydroxybenzoate 3-monooxygenase: ABCW42_19770.
* 4-Hydroxybenzoate <=> 4-Hydroxybenzoyl-CoA. 4-Hydroxybenzoyl-CoA + H2O <=> 4-Hydroxybenzoate + CoA (R01301, EC 3.1.2.23). Catalysed by 4-hydroxybenzoyl-CoA thioesterase: ABCW42_10770.
* 3-Hydroxybenzoate <=> 2,5-Dihydroxybenzoate. 3-Hydroxybenzoate + Oxygen + NADH + H+ <=> 2,5-Dihydroxybenzoate + NAD+ + H2O (R02589, EC 1.14.13.24). Catalysed by 3-hydroxybenzoate 6-monooxygenase: ABCW42_05590.
* 2,3-Dihydroxytoluene <=> 2-Hydroxy-6-keto-2,4-heptadienoate. 2,3-Dihydroxytoluene + Oxygen <=> 2-Hydroxy-6-keto-2,4-heptadienoate (R04089, EC 1.13.11.2). Catalysed by catechol 2,3-dioxygenase: ABCW42_13045.
* Formaldehyde <=> Formate. Formaldehyde + NAD+ + H2O <=> Formate + NADH + H+ (R00604, EC 1.2.1.46). Catalysed by glutathione-independent formaldehyde dehydrogenase: ABCW42_03705.
* Methylamine <=> N-Methyl-L-glutamate. Methylamine + L-Glutamate <=> Ammonia + N-Methyl-L-glutamate (R01586, EC 2.1.1.21). Catalysed by methylamine---glutamate N-methyltransferase subunit A: ABCW42_17725; methylamine---glutamate N-methyltransferase subunit B: ABCW42_17720; methylamine---glutamate N-methyltransferase subunit C: ABCW42_17715.
* 3-Cresol <=> 2,3-Dihydroxytoluene. 3-Cresol + Oxygen + NADPH + H+ <=> 2,3-Dihydroxytoluene + NADP+ + H2O (R03566, EC 1.14.13.7). Catalysed by phenol 2-monooxygenase (NADPH): ABCW42_19675.
* D-Gluconic acid <=> 6-Phospho-D-gluconate. ATP + D-Gluconic acid <=> ADP + 6-Phospho-D-gluconate (R01737, EC 2.7.1.12). Catalysed by gluconokinase: ABCW42_14290.
* D-Gluconic acid <=> 2-Keto-D-gluconic acid. D-Gluconic acid + FAD <=> 2-Keto-D-gluconic acid + FADH2 (R01741, EC 1.1.99.3). Catalysed by gluconate 2-dehydrogenase alpha chain: ABCW42_20330; gluconate 2-dehydrogenase gamma chain: ABCW42_20325.
* L-Aspartate 4-semialdehyde <=> (2S,4S)-4-Hydroxy-2,3,4,5-tetrahydrodipicolinate. L-Aspartate 4-semialdehyde + Pyruvate <=> (2S,4S)-4-Hydroxy-2,3,4,5-tetrahydrodipicolinate + H2O (R10147, EC 4.3.3.7). Catalysed by 4-hydroxy-tetrahydrodipicolinate synthase: ABCW42_02435, ABCW42_02780, ABCW42_03685, ABCW42_03995, dapA (ABCW42_04990), dapA (ABCW42_07290), ABCW42_21895.
* 2-Oxohept-3-enedioate <=> 2,4-Dihydroxyhept-2-enedioate. 2-Oxohept-3-enedioate + H2O <=> 2,4-Dihydroxyhept-2-enedioate (R04132, EC 4.2.1.-). Catalysed by 2-oxo-hept-3-ene-1,7-dioate hydratase: hpaH (ABCW42_19650).
* 3-Oxopimeloyl-CoA <=> Glutaryl-CoA. 3-Oxopimeloyl-CoA + CoA <=> Glutaryl-CoA + Acetyl-CoA (R05586, EC 2.3.1.16). Catalysed by acetyl-CoA acyltransferase: ABCW42_08395.
* Dimethylamine <=> Methylamine. Dimethylamine + H2O + Electron-transferring flavoprotein <=> Methylamine + Formaldehyde + Reduced electron-transferring flavoprotein (R01588, EC 1.5.8.1). Catalysed by dimethylamine/trimethylamine dehydrogenase: ABCW42_21685.
* Trimethylamine <=> Dimethylamine. Trimethylamine + H2O + Electron-transferring flavoprotein <=> Dimethylamine + Formaldehyde + Reduced electron-transferring flavoprotein (R02511, EC 1.5.8.2). Catalysed by dimethylamine/trimethylamine dehydrogenase: ABCW42_21685.
* Urate <=> 5-Hydroxyisourate. Urate + Oxygen + H2O <=> 5-Hydroxyisourate + Hydrogen peroxide (R02106, EC 1.7.3.3). Catalysed by urate oxidase: pucL (ABCW42_17385).
* 5-Hydroxyisourate <=> 5-Hydroxy-2-oxo-4-ureido-2,5-dihydro-1H-imidazole-5-carboxylate. 5-Hydroxyisourate + H2O <=> 5-Hydroxy-2-oxo-4-ureido-2,5-dihydro-1H-imidazole-5-carboxylate (R06601, EC 3.5.2.17). Catalysed by 5-hydroxyisourate hydrolase: uraH (ABCW42_17885).
* 5-Hydroxy-2-oxo-4-ureido-2,5-dihydro-1H-imidazole-5-carboxylate <=> (S)-Allantoin. 5-Hydroxy-2-oxo-4-ureido-2,5-dihydro-1H-imidazole-5-carboxylate <=> (S)-Allantoin + CO2 (R06604, EC 4.1.1.97). Catalysed by 2-oxo-4-hydroxy-4-carboxy-5-ureidoimidazoline decarboxylase: ABCW42_10965, uraD (ABCW42_17880).
* (S)-Allantoin <=> Allantoate. (S)-Allantoin + H2O <=> Allantoate (R02425, EC 3.5.2.5). Catalysed by allantoinase: allB (ABCW42_17860); allantoinase: ABCW42_20050, ABCW42_20075.
* Urea <=> HCO3- + Ammonia. Urea + 2 H2O <=> HCO3- + 2 Ammonia (R13420, EC 3.5.1.5). Catalysed by urease subunit alpha: ureC (ABCW42_00730); urease subunit beta: ABCW42_00725; urease subunit gamma: ABCW42_00720.
* Ammonia <=> L-Glutamine. ATP + L-Glutamate + Ammonia <=> ADP + Orthophosphate + L-Glutamine (R00253, EC 6.3.1.2). Catalysed by glutamine synthetase: glnA (ABCW42_08130), glnA (ABCW42_08145), glnT (ABCW42_17730).
* (S)-Ureidoglycine <=> (S)-Ureidoglycolate. (S)-Ureidoglycine + H2O <=> (S)-Ureidoglycolate + Ammonia (R05554, EC 3.5.3.26). Catalysed by (S)-ureidoglycine aminohydrolase: ABCW42_17415.
* (S)-Allantoin <=> (R)(-)-Allantoin (R03925, EC 5.1.99.3). Catalysed by allantoin racemase: ABCW42_17320, ABCW42_19810.
* 1,3,7-Trimethyluric acid <=> 3,6,8-Trimethylallantoin. 1,3,7-Trimethyluric acid + Oxygen + 2 H2O <=> 3,6,8-Trimethylallantoin + CO2 + Hydrogen peroxide (R07981, EC 1.7.3.3). Catalysed by urate oxidase: pucL.
* Acrylic acid <=> Acrylamide. Acrylic acid + Ammonia <=> Acrylamide + H2O (R05551, EC 3.5.1.4). Catalysed by amidase: ABCW42_00300, ABCW42_12505, ABCW42_16110, ABCW42_18080, ABCW42_20135.
* O-Succinyl-L-homoserine + Hydrogen sulfide <=> L-Homocysteine + Succinate (R01288, EC 2.5.1.48, 2.5.1.-). Catalysed by cystathionine gamma-synthase: ABCW42_02955, ABCW42_15965; O-succinylhomoserine sulfhydrylase: ABCW42_18470.
* Thiosulfate <=> Sulfite. Thiosulfate + Cyanide ion <=> Sulfite + Thiocyanate (R01931, EC 2.8.1.1). Catalysed by thiosulfate/3-mercaptopyruvate sulfurtransferase: ABCW42_08450, ABCW42_09810, ABCW42_13790.
* Parapyruvate <=> Pyruvate. Parapyruvate <=> 2 Pyruvate (R00008, EC 4.1.3.17). Catalysed by 4-hydroxy-4-methyl-2-oxoglutarate aldolase: ABCW42_08670, ABCW42_08730, ABCW42_11015, ABCW42_19590.
* D-Glucose 1-phosphate <=> UDP-glucose. UTP + D-Glucose 1-phosphate <=> Diphosphate + UDP-glucose (R00289, EC 2.7.7.9). Catalysed by UTP--glucose-1-phosphate uridylyltransferase: galU (ABCW42_15085), galU (ABCW42_16625).
* UDP-glucose <=> UDP-glucuronate. UDP-glucose + H2O + 2 NAD+ <=> UDP-glucuronate + 2 NADH + 2 H+ (R00286, EC 1.1.1.22). Catalysed by UDPglucose 6-dehydrogenase: ABCW42_05570.
* 4-Carboxy-4-hydroxy-2-oxoadipate <=> Pyruvate + Oxaloacetate. 4-Carboxy-4-hydroxy-2-oxoadipate <=> Oxaloacetate + Pyruvate (R00350, EC 4.1.3.17). Catalysed by 4-hydroxy-4-methyl-2-oxoglutarate aldolase: ABCW42_08670, ABCW42_08730, ABCW42_11015, ABCW42_19590.
* O-Phospho-L-serine <=> L-Serine. O-Phospho-L-serine + H2O <=> L-Serine + Orthophosphate (R00582, EC 3.1.3.3). Catalysed by phosphoserine phosphatase: serB (ABCW42_11765).
* Ethanol <=> Acetaldehyde. Ethanol + NADP+ <=> Acetaldehyde + NADPH + H+ (R00746, EC 1.1.1.2). Catalysed by alcohol dehydrogenase (NADP+): ABCW42_12160, ABCW42_13785.
* Ethanol <=> Acetaldehyde. Ethanol + NAD+ <=> Acetaldehyde + NADH + H+ (R00754, EC 1.1.1.1). Catalysed by alcohol dehydrogenase, propanol-preferring: ABCW42_09180, adhP (ABCW42_16090), ABCW42_19385, ABCW42_20340.
* D-Fructose 1-phosphate <=> Glycerone phosphate. D-Fructose 1-phosphate <=> Glycerone phosphate + D-Glyceraldehyde (R02568, EC 4.1.2.13). Catalysed by fructose-bisphosphate aldolase, class II: fbaA, ABCW42_06720, ABCW42_20290.
* alpha-D-Glucose <=> beta-D-Glucose (R01602, EC 5.1.3.3). Catalysed by aldose 1-epimerase: ABCW42_06035, ABCW42_19765, ABCW42_20285.
* beta-D-Glucose <=> beta-D-Glucose 6-phosphate. ATP + beta-D-Glucose <=> ADP + beta-D-Glucose 6-phosphate (R01600, EC 2.7.1.2). Catalysed by glucokinase: ABCW42_02775, ABCW42_06710, ABCW42_07910.
* beta-D-Glucose <=> beta-D-Glucose 6-phosphate. Polyphosphate + beta-D-Glucose <=> Polyphosphate + beta-D-Glucose 6-phosphate (R02187, EC 2.7.1.63). Catalysed by polyphosphate glucokinase: ABCW42_08110.
* alpha-D-Glucose <=> alpha-D-Glucose 6-phosphate. ATP + alpha-D-Glucose <=> ADP + alpha-D-Glucose 6-phosphate (R01786, EC 2.7.1.2). Catalysed by glucokinase: ABCW42_02775, ABCW42_06710, ABCW42_07910.
* alpha-D-Glucose <=> alpha-D-Glucose 6-phosphate. Polyphosphate + alpha-D-Glucose <=> Polyphosphate + alpha-D-Glucose 6-phosphate (R02189, EC 2.7.1.63). Catalysed by polyphosphate glucokinase: ABCW42_08110.
* D-Glucose 1-phosphate <=> alpha-D-Glucose 6-phosphate (R00959, EC 5.4.2.2). Catalysed by phosphoglucomutase: pgm (ABCW42_00285).
* myo-Inositol <=> 2,4,6/3,5-Pentahydroxycyclohexanone. myo-Inositol + NAD+ <=> 2,4,6/3,5-Pentahydroxycyclohexanone + NADH + H+ (R01183, EC 1.1.1.18). Catalysed by myo-inositol 2-dehydrogenase / D-chiro-inositol 1-dehydrogenase: ABCW42_03605, iolG (ABCW42_03610), ABCW42_04740, ABCW42_04775, ABCW42_15865, ABCW42_18920.
* 2,4,6/3,5-Pentahydroxycyclohexanone <=> 3D-3,5/4-Trihydroxycyclohexane-1,2-dione. 2,4,6/3,5-Pentahydroxycyclohexanone <=> 3D-3,5/4-Trihydroxycyclohexane-1,2-dione + H2O (R02782, EC 4.2.1.44). Catalysed by inosose dehydratase: ABCW42_04735.
* 3D-3,5/4-Trihydroxycyclohexane-1,2-dione <=> 5-Deoxy-D-glucuronate. 3D-3,5/4-Trihydroxycyclohexane-1,2-dione + H2O <=> 5-Deoxy-D-glucuronate (R08603, EC 3.7.1.22). Catalysed by 3D-(3,5/4)-trihydroxycyclohexane-1,2-dione acylhydrolase (decyclizing): iolD (ABCW42_03535), iolD (ABCW42_04725).
* 5-Deoxy-D-glucuronate <=> 2-Deoxy-5-keto-D-gluconic acid (R08503, EC 5.3.1.30). Catalysed by 5-deoxy-glucuronate isomerase: iolB (ABCW42_04780).
* 2-Deoxy-5-keto-D-gluconic acid <=> 2-Deoxy-5-keto-D-gluconic acid 6-phosphate. 2-Deoxy-5-keto-D-gluconic acid + ATP <=> 2-Deoxy-5-keto-D-gluconic acid 6-phosphate + ADP (R05661, EC 2.7.1.92). Catalysed by 5-dehydro-2-deoxygluconokinase: iolC (ABCW42_04715).
* Benzoyl phosphate <=> Benzoate. Benzoyl phosphate + H2O <=> Benzoate + Orthophosphate (R01421, EC 3.6.1.7). Catalysed by acylphosphatase: ABCW42_02645.
* D-Glucuronate <=> D-Fructuronate (R01482, EC 5.3.1.12). Catalysed by glucuronate isomerase: uxaC.
* L-Homoserine <=> O-Phospho-L-homoserine. ATP + L-Homoserine <=> ADP + O-Phospho-L-homoserine (R01771, EC 2.7.1.39). Catalysed by homoserine kinase: thrB (ABCW42_13705).
* O-Phospho-L-homoserine <=> L-Threonine. O-Phospho-L-homoserine + H2O <=> L-Threonine + Orthophosphate (R01466, EC 4.2.3.1). Catalysed by threonine synthase: thrC (ABCW42_13710).
* L-Threonine <=> Glycine. L-Threonine <=> Glycine + Acetaldehyde (R00751, EC 4.1.2.48). Catalysed by threonine aldolase: ABCW42_08410.
* L-Homoserine <=> L-Aspartate 4-semialdehyde. L-Homoserine + NAD+ <=> L-Aspartate 4-semialdehyde + NADH + H+ (R01773, EC 1.1.1.3). Catalysed by homoserine dehydrogenase: ABCW42_13715.
* L-Homoserine <=> L-Aspartate 4-semialdehyde. L-Homoserine + NADP+ <=> L-Aspartate 4-semialdehyde + NADPH + H+ (R01775, EC 1.1.1.3). Catalysed by homoserine dehydrogenase: ABCW42_13715.
* L-Homoserine <=> O-Succinyl-L-homoserine. Succinyl-CoA + L-Homoserine <=> CoA + O-Succinyl-L-homoserine (R01777, EC 2.3.1.46). Catalysed by homoserine O-acetyltransferase/O-succinyltransferase: ABCW42_06755.
* L-Rhamnose <=> L-Rhamnulose (R02437, EC 5.3.1.14). Catalysed by L-rhamnose isomerase / sugar isomerase: rhaI (ABCW42_10065).
* L-Rhamnulose <=> L-Rhamnulose 1-phosphate. ATP + L-Rhamnulose <=> ADP + L-Rhamnulose 1-phosphate (R03014, EC 2.7.1.5). Catalysed by rhamnulokinase: ABCW42_10075.
* D-Mannonate <=> D-Fructuronate. D-Mannonate + NAD+ <=> D-Fructuronate + NADH + H+ (R02454, EC 1.1.1.57). Catalysed by fructuronate reductase: ABCW42_10145.
* 4-Hydroxyphenylacetate <=> 3,4-Dihydroxyphenylacetate. 4-Hydroxyphenylacetate + Oxygen + NADH + H+ <=> 3,4-Dihydroxyphenylacetate + NAD+ + H2O (R02698, EC 1.14.14.9). Catalysed by 4-hydroxyphenylacetate 3-monooxygenase: hpaB (ABCW42_13445).
* N-Succinyl-LL-2,6-diaminoheptanedioate <=> LL-2,6-Diaminoheptanedioate. N-Succinyl-LL-2,6-diaminoheptanedioate + H2O <=> Succinate + LL-2,6-Diaminoheptanedioate (R02734, EC 3.5.1.18). Catalysed by succinyl-diaminopimelate desuccinylase: dapE (ABCW42_14650).
* LL-2,6-Diaminoheptanedioate <=> meso-2,6-Diaminoheptanedioate (R02735, EC 5.1.1.7). Catalysed by diaminopimelate epimerase: dapF (ABCW42_07355).
* meso-2,6-Diaminoheptanedioate <=> L-Lysine. meso-2,6-Diaminoheptanedioate <=> L-Lysine + CO2 (R00451, EC 4.1.1.20). Catalysed by diaminopimelate decarboxylase: lysA (ABCW42_13720).
* Vanillate <=> 3,4-Dihydroxybenzoate. Vanillate + Oxygen + NADH + H+ <=> 3,4-Dihydroxybenzoate + NAD+ + H2O + Formaldehyde (R05274, EC 1.14.13.82). Catalysed by vanillate monooxygenase: ABCW42_02485.
* D-Fructose <=> D-Fructose 1-phosphate. Protein N(pi)-phospho-L-histidine + D-Fructose <=> Protein histidine + D-Fructose 1-phosphate (R03232, EC 2.7.1.202). Catalysed by fructose PTS system EIIA component: ABCW42_15125; fructose PTS system EIIBC or EIIC component: ABCW42_01045, ABCW42_20860.
* 2-Carboxy-2,5-dihydro-5-oxofuran-2-acetate <=> 3-Carboxy-cis,cis-muconate (R03307, EC 5.5.1.2). Catalysed by 3-carboxy-cis,cis-muconate cycloisomerase: ABCW42_19910.
* 2-Carboxy-2,5-dihydro-5-oxofuran-2-acetate <=> 2-Oxo-2,3-dihydrofuran-5-acetate. 2-Carboxy-2,5-dihydro-5-oxofuran-2-acetate <=> 2-Oxo-2,3-dihydrofuran-5-acetate + CO2 (R03470, EC 4.1.1.44). Catalysed by 4-carboxymuconolactone decarboxylase: ABCW42_05275, ABCW42_10820, pcaC (ABCW42_19900); 3-oxoadipate enol-lactonase / 4-carboxymuconolactone decarboxylase: ABCW42_19905.
* D-Allose 6-phosphate <=> D-Allulose 6-phosphate (R09030, EC 5.3.1.6). Catalysed by ribose 5-phosphate isomerase B: ABCW42_01315, ABCW42_12715, ABCW42_17575, ABCW42_19305.
* 7-Methyl-3-oxo-6-octenoyl-CoA <=> 5-Methylhex-4-enoyl-CoA + Acetyl-CoA. 7-Methyl-3-oxo-6-octenoyl-CoA + CoA <=> 5-Methylhex-4-enoyl-CoA + Acetyl-CoA (R08091, EC 2.3.1.16). Catalysed by acetyl-CoA acyltransferase: ABCW42_08395.
* (2E)-5-Methylhexa-2,4-dienoyl-CoA <=> 3-Hydroxy-5-methylhex-4-enoyl-CoA. (2E)-5-Methylhexa-2,4-dienoyl-CoA + H2O <=> 3-Hydroxy-5-methylhex-4-enoyl-CoA (R08093, EC 4.2.1.17). Catalysed by enoyl-CoA hydratase: ABCW42_01555.
* 5-Methyl-3-oxo-4-hexenoyl-CoA <=> 3-Methylcrotonyl-CoA. 5-Methyl-3-oxo-4-hexenoyl-CoA + CoA <=> 3-Methylcrotonyl-CoA + Acetyl-CoA (R08095, EC 2.3.1.16). Catalysed by acetyl-CoA acyltransferase: ABCW42_08395.
* O-Phospho-L-serine <=> 3-Phosphonooxypyruvate. O-Phospho-L-serine + 2-Oxoglutarate <=> 3-Phosphonooxypyruvate + L-Glutamate (R04173, EC 2.6.1.52). Catalysed by phosphoserine aminotransferase: serC (ABCW42_04565).
* 2,3,4,5-Tetrahydrodipicolinate <=> (2S,4S)-4-Hydroxy-2,3,4,5-tetrahydrodipicolinate. 2,3,4,5-Tetrahydrodipicolinate + NAD+ + H2O <=> (2S,4S)-4-Hydroxy-2,3,4,5-tetrahydrodipicolinate + NADH + H+ (R04198, EC 1.17.1.8). Catalysed by 4-hydroxy-tetrahydrodipicolinate reductase: dapB (ABCW42_07275).
* 2,3,4,5-Tetrahydrodipicolinate <=> (2S,4S)-4-Hydroxy-2,3,4,5-tetrahydrodipicolinate. 2,3,4,5-Tetrahydrodipicolinate + NADP+ + H2O <=> (2S,4S)-4-Hydroxy-2,3,4,5-tetrahydrodipicolinate + NADPH + H+ (R04199, EC 1.17.1.8). Catalysed by 4-hydroxy-tetrahydrodipicolinate reductase: dapB.
* Protoanemonin <=> cis-Acetylacrylate. Protoanemonin + H2O <=> cis-Acetylacrylate (R05510, EC 3.1.1.45). Catalysed by carboxymethylenebutenolidase: ABCW42_16890.
* 2,3,4,5-Tetrahydrodipicolinate <=> N-Succinyl-2-L-amino-6-oxoheptanedioate. Succinyl-CoA + 2,3,4,5-Tetrahydrodipicolinate + H2O <=> CoA + N-Succinyl-2-L-amino-6-oxoheptanedioate (R04365, EC 2.3.1.117). Catalysed by 2,3,4,5-tetrahydropyridine-2,6-dicarboxylate N-succinyltransferase: dapD (ABCW42_14655).
* N-Succinyl-LL-2,6-diaminoheptanedioate <=> N-Succinyl-2-L-amino-6-oxoheptanedioate. N-Succinyl-LL-2,6-diaminoheptanedioate + 2-Oxoglutarate <=> N-Succinyl-2-L-amino-6-oxoheptanedioate + L-Glutamate (R04475, EC 2.6.1.17). Catalysed by acetylornithine/N-succinyldiaminopimelate aminotransferase: ABCW42_07520; N-succinyldiaminopimelate aminotransferase: ABCW42_13125.
* 4-Carboxy-4-hydroxy-2-oxoadipate <=> (1E,3E)-4-Hydroxybuta-1,3-diene-1,2,4-tricarboxylate. 4-Carboxy-4-hydroxy-2-oxoadipate <=> (1E)-4-Oxobut-1-ene-1,2,4-tricarboxylate + H2O (R04478, EC 4.2.1.83). Catalysed by 4-oxalmesaconate hydratase: ABCW42_03260.
* cis-4-Carboxymethylenebut-2-en-4-olide <=> 2-Maleylacetate. cis-4-Carboxymethylenebut-2-en-4-olide + H2O <=> 2-Maleylacetate (R03893, EC 3.1.1.45). Catalysed by carboxymethylenebutenolidase: ABCW42_16890.
* 3-Sulfocatechol <=> 2-Hydroxymuconate. 3-Sulfocatechol + Oxygen + H2O <=> 2-Hydroxymuconate + Sulfite (R07795, EC 1.13.11.2). Catalysed by catechol 2,3-dioxygenase: ABCW42_13045.
* Chloroacetaldehyde <=> Chloroacetic acid. Chloroacetaldehyde + NAD+ + H2O <=> Chloroacetic acid + NADH + H+ (R05286, EC 1.2.1.3). Catalysed by aldehyde dehydrogenase (NAD+): ABCW42_21435.
* trans-3-Chloro-2-propene-1-ol <=> trans-3-Chloroallyl aldehyde. trans-3-Chloro-2-propene-1-ol + NAD+ <=> trans-3-Chloroallyl aldehyde + NADH + H+ (R05233, EC 1.1.1.1). Catalysed by alcohol dehydrogenase, propanol-preferring: ABCW42_09180, adhP, ABCW42_19385, ABCW42_20340.
* trans-3-Chloroallyl aldehyde <=> trans-3-Chloroacrylic acid. trans-3-Chloroallyl aldehyde + H2O <=> trans-3-Chloroacrylic acid + 2 H+ (R05237, EC 1.2.1.3). Catalysed by aldehyde dehydrogenase (NAD+): ABCW42_21435.
* cis-3-Chloro-2-propene-1-ol <=> cis-3-Chloroallyl aldehyde. cis-3-Chloro-2-propene-1-ol + NAD+ <=> cis-3-Chloroallyl aldehyde + NADH + H+ (R05234, EC 1.1.1.1). Catalysed by alcohol dehydrogenase, propanol-preferring: ABCW42_09180, adhP, ABCW42_19385, ABCW42_20340.
* cis-3-Chloroallyl aldehyde <=> cis-3-Chloroacrylic acid. cis-3-Chloroallyl aldehyde + H2O <=> cis-3-Chloroacrylic acid + 2 H+ (R05238, EC 1.2.1.3). Catalysed by aldehyde dehydrogenase (NAD+): ABCW42_21435.
* 3-Vinylcatechol <=> 2-Hydroxy-6-oxoocta-2,4,7-trienoate. 3-Vinylcatechol + Oxygen <=> 2-Hydroxy-6-oxoocta-2,4,7-trienoate (R05404, EC 1.13.11.2). Catalysed by catechol 2,3-dioxygenase: ABCW42_13045.
* Benzoylacetyl-CoA <=> Benzoyl-CoA. Benzoylacetyl-CoA + CoA <=> Benzoyl-CoA + Acetyl-CoA (R05506, EC 2.3.1.16). Catalysed by acetyl-CoA acyltransferase: ABCW42_08395.
* Phenylpropanoate <=> cis-3-(Carboxy-ethyl)-3,5-cyclo-hexadiene-1,2-diol. Phenylpropanoate + Oxygen + NADH + H+ <=> cis-3-(Carboxy-ethyl)-3,5-cyclo-hexadiene-1,2-diol + NAD+ (R06782, EC 1.14.12.19). Catalysed by 3-phenylpropionate/trans-cinnamate dioxygenase ferredoxin reductase component: ABCW42_14240; 3-phenylpropionate/trans-cinnamate dioxygenase ferredoxin component: ABCW42_04815, ABCW42_11845.
* 4-Chlorocatechol <=> 5-Chloro-2-hydroxymuconic semialdehyde. 4-Chlorocatechol + Oxygen <=> 5-Chloro-2-hydroxymuconic semialdehyde (R05406, EC 1.13.11.2). Catalysed by catechol 2,3-dioxygenase: ABCW42_13045.
* cis-2-Chloro-4-carboxymethylenebut-2-en-1,4-olide <=> 2-Chloromaleylacetate. cis-2-Chloro-4-carboxymethylenebut-2-en-1,4-olide + H2O <=> 2-Chloromaleylacetate (R05511, EC 3.1.1.45). Catalysed by carboxymethylenebutenolidase: ABCW42_16890.
* trans-4-Carboxymethylenebut-2-en-4-olide <=> 2-Maleylacetate. trans-4-Carboxymethylenebut-2-en-4-olide + H2O <=> 2-Maleylacetate (R06838, EC 3.1.1.45). Catalysed by carboxymethylenebutenolidase: ABCW42_16890.
* Biuret <=> Urea-1-carboxylate. Biuret + H2O <=> Urea-1-carboxylate + Ammonia (R05563, EC 3.5.1.84). Catalysed by biuret amidohydrolase: ABCW42_20090.
* D-Mannonate <=> 2-Dehydro-3-deoxy-D-gluconate. D-Mannonate <=> 2-Dehydro-3-deoxy-D-gluconate + H2O (R05606, EC 4.2.1.8). Catalysed by mannonate dehydratase: manD (ABCW42_10150), manD (ABCW42_14940).
* Trimethylamine N-oxide <=> Trimethylamine. Trimethylamine + NADPH + H+ + Oxygen <=> Trimethylamine N-oxide + NADP+ + H2O (R05623, EC 1.14.13.148). Catalysed by trimethylamine monooxygenase: ABCW42_03820.
* 2,5-Dichloro-carboxymethylenebut-2-en-4-olide <=> 2,5-Dichloro-4-oxohex-2-enedioate. 2,5-Dichloro-carboxymethylenebut-2-en-4-olide + H2O <=> 2,5-Dichloro-4-oxohex-2-enedioate (R06835, EC 3.1.1.45). Catalysed by carboxymethylenebutenolidase: ABCW42_16890.
* 1-Hydroxymethylnaphthalene <=> 1-Naphthaldehyde. 1-Hydroxymethylnaphthalene + NAD+ <=> 1-Naphthaldehyde + NADH + H+ (R06917, EC 1.1.1.1). Catalysed by alcohol dehydrogenase, propanol-preferring: ABCW42_09180, adhP, ABCW42_19385, ABCW42_20340.
* (2-Naphthyl)methanol <=> 2-Naphthaldehyde. (2-Naphthyl)methanol + NAD+ <=> 2-Naphthaldehyde + NADH + H+ (R06927, EC 1.1.1.1). Catalysed by alcohol dehydrogenase, propanol-preferring: ABCW42_09180, adhP, ABCW42_19385, ABCW42_20340.
* 2-Phenylacetamide <=> Phenylacetic acid. 2-Phenylacetamide + H2O <=> Phenylacetic acid + Ammonia (R02540, EC 3.5.1.4). Catalysed by amidase: ABCW42_00300, ABCW42_12505, ABCW42_16110, ABCW42_18080, ABCW42_20135.
* Benzamide <=> Benzoate. Benzamide + H2O <=> Benzoate + Ammonia (R05590, EC 3.5.1.4). Catalysed by amidase: ABCW42_00300, ABCW42_12505, ABCW42_16110, ABCW42_18080, ABCW42_20135.
* Links (R)-(+)-Citronellal and Citronellate. (R)-(+)-Citronellal + NAD+ + H2O <=> Citronellate + NADH + H+ (R08087, EC 1.2.1.-). Catalysed by citronellol/citronellal dehydrogenase: ABCW42_06550.
* Links (S)-(-)-Citronellal and Citronellate. (S)-(-)-Citronellal + NAD+ + H2O <=> Citronellate + NADH + H+ (R08096, EC 1.2.1.-). Catalysed by citronellol/citronellal dehydrogenase: ABCW42_06550.
* 5-Fluoromuconolactone <=> 2-Maleylacetate. 5-Fluoromuconolactone + H2O <=> 2-Maleylacetate + Hydrofluoric acid (R08120, EC 3.1.1.45). Catalysed by carboxymethylenebutenolidase: ABCW42_16890.
* 4-Fluoromuconolactone <=> 2-Maleylacetate. 4-Fluoromuconolactone + H2O <=> 2-Maleylacetate + Hydrofluoric acid (R08121, EC 3.1.1.45). Catalysed by carboxymethylenebutenolidase: ABCW42_16890.
* L-Fucose <=> L-Fucono-1,5-lactone. L-Fucose + NAD+ <=> L-Fucono-1,5-lactone + NADH + H+ (R08926, EC 1.1.1.122). Catalysed by D-threo-aldose 1-dehydrogenase: ABCW42_20350.
* 2,3,5-Trichlorodienelactone <=> 2,3,5-Trichloromaleylacetate. 2,3,5-Trichlorodienelactone + H2O <=> 2,3,5-Trichloromaleylacetate (R09136, EC 3.1.1.45). Catalysed by carboxymethylenebutenolidase: ABCW42_16890.
* 3-Chloro-2-methyldienelactone <=> 3-Chloro-2-methylmaleylacetate. 3-Chloro-2-methyldienelactone + H2O <=> 3-Chloro-2-methylmaleylacetate (R09220, EC 3.1.1.45). Catalysed by carboxymethylenebutenolidase: ABCW42_16890.
* 2-Chloro-5-methyl-cis-dienelactone <=> 2-Chloro-5-methylmaleylacetate. 2-Chloro-5-methyl-cis-dienelactone + H2O <=> 2-Chloro-5-methylmaleylacetate (R09222, EC 3.1.1.45). Catalysed by carboxymethylenebutenolidase: ABCW42_16890.
* 1D-chiro-Inositol <=> 1-Keto-D-chiro-inositol. 1D-chiro-Inositol + NAD+ <=> 1-Keto-D-chiro-inositol + NADH + H+ (R09951, EC 1.1.1.369). Catalysed by myo-inositol 2-dehydrogenase / D-chiro-inositol 1-dehydrogenase: ABCW42_03605, iolG, ABCW42_04740, ABCW42_04775, ABCW42_15865, ABCW42_18920.
* Links beta-Citronellol and (R)-(+)-Citronellal. beta-Citronellol + NAD+ <=> (R)-(+)-Citronellal + NADH + H+ (R10125, EC 1.1.1.-). Catalysed by citronellol/citronellal dehydrogenase: ABCW42_06550.
* Links (-)-Citronellol and (S)-(-)-Citronellal. (-)-Citronellol + NAD+ <=> (S)-(-)-Citronellal + NADH + H+ (R10126, EC 1.1.1.-). Catalysed by citronellol/citronellal dehydrogenase: ABCW42_06550.
* Methanesulfonic acid <=> Sulfite. Methanesulfonic acid + Reduced FMN + Oxygen <=> FMN + Sulfite + H2O + Formaldehyde (R10206, EC 1.14.14.34, 1.14.14.5). Catalysed by FMN reductase: ABCW42_20275.
* 3,24-Dioxocholest-4-en-26-oyl-CoA <=> 3-Oxochol-4-en-24-oyl-CoA. 3,24-Dioxocholest-4-en-26-oyl-CoA + CoA <=> 3-Oxochol-4-en-24-oyl-CoA + Propanoyl-CoA (R13467, EC 2.3.1.16). Catalysed by acetyl-CoA acyltransferase: ABCW42_08395.
* 3,22-Dioxochol-4-en-24-oyl-CoA <=> 3-Oxopregnene-20-carboxyl-CoA. 3,22-Dioxochol-4-en-24-oyl-CoA + CoA <=> 3-Oxopregnene-20-carboxyl-CoA + Acetyl-CoA (R13471, EC 2.3.1.16). Catalysed by acetyl-CoA acyltransferase: ABCW42_08395.
* 3-[(3aS,4S,5R,7aS)-5-Hydroxy-7a-methyl-1-oxooctahydro-1H-inden-4-yl]-3-oxopropanoyl-CoA <=> (3aS,4S,5R,7aS)-5-Hydroxy-7a-methyl-1-oxooctahydro-1H-indene-4-carboxyl-CoA + Acetyl-CoA. 3-[(3aS,4S,5R,7aS)-5-Hydroxy-7a-methyl-1-oxooctahydro-1H-inden-4-yl]-3-oxopropanoyl-CoA + CoA <=> (3aS,4S,5R,7aS)-5-Hydroxy-7a-methyl-1-oxooctahydro-1H-indene-4-carboxyl-CoA + Acetyl-CoA (R13479, EC 2.3.1.16). Catalysed by acetyl-CoA acyltransferase: ABCW42_08395.
* 9-Carboxy-6-methyl-3,7-dioxononanoyl-CoA <=> 7-Carboxy-4-methyl-5-oxoheptanoyl-CoA. 9-Carboxy-6-methyl-3,7-dioxononanoyl-CoA + CoA <=> 7-Carboxy-4-methyl-5-oxoheptanoyl-CoA + Acetyl-CoA (R13483, EC 2.3.1.16). Catalysed by acetyl-CoA acyltransferase: ABCW42_08395.

Modules complete in this genome:
* Formaldehyde assimilation, ribulose monophosphate pathway (M00345)
* Pentose phosphate pathway (Pentose phosphate cycle) (M00004)
* Pentose phosphate pathway, oxidative phase, glucose-6P => ribulose-5P (M00006)
* Pentose phosphate pathway, non-oxidative phase, fructose-6P => ribose-5P (M00007)
* Methylcitrate cycle (M00982)
